A KEGG organism pathway
Organism: Amycolatopsis sp. AA4 (Prokaryotes > Bacteria > Actinomycetota > Amycolatopsis)
Derived from the reference map by orthology, which does not show that the pathway is active here.

Reaction sequence 1
1. L-Methionine => S-Adenosyl-L-methionine. Orthophosphate + Diphosphate + S-Adenosyl-L-methionine <=> ATP + L-Methionine + H2O (R00177, EC 2.5.1.6). Catalysed by S-adenosylmethionine synthetase: CU254_11525.
2. S-Adenosyl-L-methionine => S-Adenosyl-L-homocysteine. S-Adenosyl-L-methionine + DNA cytosine <=> S-Adenosyl-L-homocysteine + 5-Methylcytosine in DNA (R04858, EC 2.1.1.37). Catalysed by DNA (cytosine-5)-methyltransferase 1: CU254_38660, CU254_41490, CU254_41965.
3. S-Adenosyl-L-homocysteine => L-Homocysteine. S-Adenosyl-L-homocysteine + H2O <=> Adenosine + L-Homocysteine (R00192, EC 3.13.2.1). Catalysed by adenosylhomocysteinase: CU254_32570, CU254_21360.
4. L-Serine + L-Homocysteine => L-Cystathionine. L-Serine + L-Homocysteine <=> L-Cystathionine + H2O (R01290, EC 4.2.1.22). Catalysed by cystathionine beta-synthase: CU254_33060.

Reaction sequence 2 (genes listed for only part of it)
1. L-Aspartate => 4-Phospho-L-aspartate. ATP + L-Aspartate <=> ADP + 4-Phospho-L-aspartate (R00480, EC 2.7.2.4). Catalysed by aspartate kinase: CU254_36980.
2. 4-Phospho-L-aspartate => L-Aspartate 4-semialdehyde. L-Aspartate 4-semialdehyde + Orthophosphate + NADP+ <=> 4-Phospho-L-aspartate + NADPH + H+ (R02291, EC 1.2.1.11). Catalysed by aspartate-semialdehyde dehydrogenase: CU254_36975.
3. L-Aspartate 4-semialdehyde <=> L-Homoserine. L-Homoserine + NAD+ <=> L-Aspartate 4-semialdehyde + NADH + H+ (R01773, EC 1.1.1.3). Catalysed by homoserine dehydrogenase: CU254_31430. Alternatively: L-Homoserine + NADP+ <=> L-Aspartate 4-semialdehyde + NADPH + H+ (R01775, EC 1.1.1.3). Catalysed by homoserine dehydrogenase: CU254_31430.
4. L-Homoserine <=> O-Succinyl-L-homoserine. Succinyl-CoA + L-Homoserine <=> CoA + O-Succinyl-L-homoserine (R01777, EC 2.3.1.46). Catalysed by homoserine O-acetyltransferase/O-succinyltransferase: CU254_32205, CU254_13210.
5. O-Succinyl-L-homoserine => L-Cystathionine. O-Succinyl-L-homoserine + L-Cysteine <=> L-Cystathionine + Succinate (R03260, EC 2.5.1.48). Catalysed by cystathionine gamma-synthase: CU254_33040, CU254_39630.
6. From the product of step 3: L-Homoserine => O-Phospho-L-homoserine. ATP + L-Homoserine <=> ADP + O-Phospho-L-homoserine (R01771, EC 2.7.1.39). Catalysed by homoserine kinase: CU254_31420.
7. O-Phospho-L-homoserine => L-Cystathionine. Reaction R13363. No gene is listed for this step.
8. L-Cystathionine => L-Homocysteine. Reaction R01286. No gene is listed for this step.
9. L-Homocysteine => L-Methionine. 5-Methyltetrahydrofolate + L-Homocysteine <=> Tetrahydrofolate + L-Methionine (R00946, EC 2.1.1.13). Catalysed by 5-methyltetrahydrofolate--homocysteine methyltransferase: CU254_13340.

Further reactions
* S-Adenosylmethioninamine => 5'-Methylthioadenosine. S-Adenosylmethioninamine + Putrescine <=> 5'-Methylthioadenosine + Spermidine (R01920, EC 2.5.1.16). Catalysed by spermidine synthase: CU254_05675.
* 5'-Methylthioadenosine => S-Methyl-5-thio-D-ribose 1-phosphate. 5'-Methylthioadenosine + Orthophosphate <=> Adenine + S-Methyl-5-thio-D-ribose 1-phosphate (R01402, EC 2.4.2.28). Catalysed by purine-nucleoside/S-methyl-5'-thioadenosine phosphorylase / adenosine deaminase: CU254_24535.
* S-Methyl-5-thio-D-ribose 1-phosphate <=> S-Methyl-5-thio-D-ribulose 1-phosphate (R04420, EC 5.3.1.23). Catalysed by methylthioribose-1-phosphate isomerase: mtnA (CU254_28365).
* O-Acetyl-L-serine + Hydrogen sulfide => L-Cysteine. O-Acetyl-L-serine + Hydrogen sulfide <=> L-Cysteine + Acetate (R00897, EC 2.5.1.47). Catalysed by cysteine synthase: cysK (CU254_13205), CU254_01260.
* L-Methionine => Methanethiol. L-Methionine + H2O <=> Methanethiol + Ammonia + 2-Oxobutanoate (R00654, EC 4.4.1.11). Catalysed by methionine-gamma-lyase: CU254_31145.
* Methanethiol => L-Methionine. O-Acetyl-L-homoserine + Methanethiol <=> L-Methionine + Acetate (R00651, EC 2.5.1.49). Catalysed by O-acetylhomoserine (thiol)-lyase: CU254_32210, CU254_07895.
* 5'-Methylthioadenosine => 5'-S-Methyl-5'-thioinosine. 5'-Methylthioadenosine + H2O <=> 5'-S-Methyl-5'-thioinosine + Ammonia (R09660, EC 3.5.4.31). Catalysed by 5-methylthioadenosine/S-adenosylhomocysteine deaminase: CU254_38880, CU254_28330, CU254_31535.
* S-Inosyl-L-homocysteine => S-Adenosyl-L-homocysteine. S-Adenosyl-L-homocysteine + H2O <=> S-Inosyl-L-homocysteine + Ammonia (R00193, EC 3.5.4.28). Catalysed by 5-methylthioadenosine/S-adenosylhomocysteine deaminase: CU254_38880, CU254_28330, CU254_31535.
* L-Homoserine => O-Acetyl-L-homoserine. Acetyl-CoA + L-Homoserine <=> CoA + O-Acetyl-L-homoserine (R01776, EC 2.3.1.31). Catalysed by homoserine O-acetyltransferase/O-succinyltransferase: CU254_32205, CU254_13210.
* O-Acetyl-L-homoserine => L-Homocysteine. O-Acetyl-L-homoserine + Hydrogen sulfide <=> L-Homocysteine + Acetate (R01287, EC 2.5.1.49). Catalysed by O-acetylhomoserine (thiol)-lyase: CU254_32210, CU254_07895.
* O-Acetyl-L-homoserine => L-Homocysteine. O-Acetyl-L-homoserine + Thiosulfate + Thioredoxin + H+ <=> L-Homocysteine + Sulfite + Thioredoxin disulfide + Acetate (R02026). Catalysed by cystathionine gamma-synthase: CU254_33040, CU254_39630; O-acetylhomoserine (thiol)-lyase: CU254_32210, CU254_07895.
* O-Acetyl-L-homoserine => L-Cystathionine. O-Acetyl-L-homoserine + L-Cysteine <=> L-Cystathionine + Acetate (R03217, EC 2.5.1.48). Catalysed by cystathionine gamma-synthase: CU254_33040, CU254_39630.
* O-Succinyl-L-homoserine => 2-Oxobutanoate. O-Succinyl-L-homoserine + H2O <=> 2-Oxobutanoate + Succinate + Ammonia (R00999, EC 2.5.1.48). Catalysed by cystathionine gamma-synthase: CU254_33040, CU254_39630.
* 2-Oxobutanoate <=> (S)-2-Aminobutanoate. (S)-2-Aminobutanoate + 2-Oxoglutarate <=> 2-Oxobutanoate + L-Glutamate (R10991, EC 2.6.1.42). Catalysed by branched-chain amino acid aminotransferase: CU254_08815, CU254_21445.
* (S)-2-Aminobutanoate => gamma-L-Glutamyl-L-2-aminobutyrate. ATP + L-Glutamate + (S)-2-Aminobutanoate <=> ADP + Orthophosphate + gamma-L-Glutamyl-L-2-aminobutyrate (R10993, EC 6.3.2.2). Catalysed by glutamate---cysteine ligase: CU254_17945.
* O-Succinyl-L-homoserine => L-Homocysteine. O-Succinyl-L-homoserine + Hydrogen sulfide <=> L-Homocysteine + Succinate (R01288, EC 2.5.1.48). Catalysed by cystathionine gamma-synthase: CU254_33040, CU254_39630.
* 3-Sulfino-L-alanine => 3-Sulfinylpyruvate. 3-Sulfino-L-alanine + 2-Oxoglutarate <=> 3-Sulfinylpyruvate + L-Glutamate (R02619, EC 2.6.1.1). Catalysed by aspartate aminotransferase: CU254_42120.
* Mercaptopyruvate => Pyruvate. Mercaptopyruvate + Thioredoxin <=> Hydrogen sulfide + Pyruvate + Thioredoxin disulfide (R03105, EC 2.8.1.2). Catalysed by thiosulfate/3-mercaptopyruvate sulfurtransferase: CU254_37520, CU254_09885.
* L-Cysteine <=> Mercaptopyruvate. L-Cysteine + 2-Oxoglutarate <=> Mercaptopyruvate + Glutamate (R00896, EC 2.6.1.1). Catalysed by aspartate aminotransferase: CU254_42120.
* L-Cysteate <=> 3-Sulfopyruvate. L-Cysteate + 2-Oxoglutarate <=> 3-Sulfopyruvate + L-Glutamate (R02433, EC 2.6.1.1). Catalysed by aspartate aminotransferase: CU254_42120.
* L-Cysteate => HSO3- + Pyruvate. L-Cysteate + H2O <=> Pyruvate + HSO3- + Ammonia (R07634, EC 4.4.1.25). Catalysed by L-cysteate sulfo-lyase: CU254_14920, CU254_00815.
* L-Serine => Dehydroalanine. L-Serine <=> Dehydroalanine + H2O (R00590, EC 4.3.1.17). Catalysed by L-serine dehydratase: CU254_07410.
* O-Phospho-L-serine <=> 3-Phosphonooxypyruvate. O-Phospho-L-serine + 2-Oxoglutarate <=> 3-Phosphonooxypyruvate + L-Glutamate (R04173, EC 2.6.1.52). Catalysed by phosphoserine aminotransferase: CU254_35080.
* 3-Phosphonooxypyruvate <=> 3-Phospho-D-glycerate. 3-Phospho-D-glycerate + NAD+ <=> 3-Phosphonooxypyruvate + NADH + H+ (R01513, EC 1.1.1.95). Catalysed by D-3-phosphoglycerate dehydrogenase / 2-oxoglutarate reductase: CU254_06920, CU254_36080.
* O-Phospho-L-serine => L-Cysteine. O-Phospho-L-serine + Hydrogen sulfide <=> L-Cysteine + Orthophosphate (R07274, EC 2.5.1.47). Catalysed by cysteine synthase: cysK, CU254_01260.
* 1-Aminocyclopropane-1-carboxylate => 2-Oxobutanoate. 1-Aminocyclopropane-1-carboxylate + H2O <=> 2-Oxobutanoate + Ammonia (R00997, EC 3.5.99.7). Catalysed by 1-aminocyclopropane-1-carboxylate deaminase: CU254_22540.
* (2R)-3-Sulfolactate <=> 3-Sulfopyruvate. (2R)-3-Sulfolactate + NAD+ <=> 3-Sulfopyruvate + NADH + H+ (R07136, EC 1.1.1.37). Catalysed by malate dehydrogenase: CU254_19595.
* D-Cysteate + H2O <=> Pyruvate + HSO3- + Ammonia (R13759). Catalysed by L-cysteate sulfo-lyase: CU254_14920, CU254_00815.

Name of this pathway: Cysteine and methionine metabolism - Amycolatopsis sp. AA4
KEGG pathway amyc00270
Class: Metabolism > Amino acid metabolism

Modules complete in this genome
* Methionine degradation (M00035)
